Pseudomonas aeruginosa PAO1 (ModelSEED/ProjectNotebooks): Reactions with no subsystem (part 3 of 3)
Organism: Pseudomonas aeruginosa PAO1
387 reactions and 292 genes.

- Hexadecenoyl-ACP + 1-hexadec-9-enoyl-sn-glycerol 3-phosphate -> 1,2-dihexadec-9-enoyl-sn-glycerol 3-phosphate + ACP in the cytosol. 1-hexadec-7-enoyl-sn-glycerol 3-phosphate O-acyltransferase (n-C16:1) (EC 2.3.1.51), encoded by peg_5 or peg_2537.
- 1,2-dihexadec-9-enoyl-sn-glycerol 3-phosphate + CTP <-> CDP-1,2-dihexadec-9-enoylglycerol + PPi in the cytosol. CDP-diacylglycerol synthetase (n-C16:1) (EC 2.7.7.41), encoded by peg_3651 or peg_2536.
- L-Serine + CDP-1,2-dihexadec-9-enoylglycerol -> phosphatidylserine dihexadec-9-enoyl + CMP + H+ in the cytosol. Phosphatidylserine syntase (n-C16:1) (EC 2.7.8.8), encoded by peg_4691.
- phosphatidylserine dihexadec-9-enoyl + 2 H+ <-> phosphatidylethanolamine dihexadec-9enoyl + CO2 in the cytosol. Phosphatidylserine decarboxylase (n-C16:1) (EC 4.1.1.65), encoded by peg_4954.
- ATP + 1,2-Diacyl-sn-glycerol dihexadec-9-enoyl <-> ADP + 1,2-dihexadec-9-enoyl-sn-glycerol 3-phosphate in the cytosol. diacylglycerol kinase (n-C16:1) (EC 2.7.1.107), encoded by peg_3603.
- Octadecenoyl-ACP + Glycerol-3-phosphate -> 1-octadec-11-enoyl-sn-glycerol 3-phosphate + ACP in the cytosol. glycerol-3-phosphate acyltransferase (C18:1) (EC 2.3.1.15), encoded by peg_582 or peg_3673 or peg_2969.
- Octadecenoyl-ACP + 1-octadec-11-enoyl-sn-glycerol 3-phosphate -> 1,2-dioctadec-11-enoyl-sn-glycerol 3-phosphate + ACP in the cytosol. 1-octadec-7-enoyl-sn-glycerol 3-phosphate O-acyltransferase (n-C18:1) (EC 2.3.1.51), encoded by peg_5 or peg_2537.
- 1,2-dioctadec-11-enoyl-sn-glycerol 3-phosphate + CTP <-> CDP-1,2-dioctadec-11-enoylglycerol + PPi in the cytosol. CDP-diacylglycerol synthetase (n-C18:1) (EC 2.7.7.41), encoded by peg_3651 or peg_2536.
- L-Serine + CDP-1,2-dioctadec-11-enoylglycerol -> CMP + H+ + phosphatidylserine dioctadec-11-enoyl in the cytosol. Phosphatidylserine syntase (n-C18:1) (EC 2.7.8.8), encoded by peg_4691.
- 2 H+ + phosphatidylserine dioctadec-11-enoyl <-> phosphatidylethanolamine dioctadec-11-enoyl + CO2 in the cytosol. Phosphatidylserine decarboxylase (n-C18:1) (EC 4.1.1.65), encoded by peg_4954.
- ATP + 1,2-Diacyl-sn-glycerol dioctadec-11-enoyl <-> ADP + 1,2-dioctadec-11-enoyl-sn-glycerol 3-phosphate in the cytosol. diacylglycerol kinase (n-C18:1) (EC 2.7.1.107), encoded by peg_3603.
- Glycerol-3-phosphate + Dodecanoyl-ACP -> 1-dodecanoyl-sn-glycerol 3-phosphate + ACP in the cytosol. glycerol-3-phosphate acyltransferase (C12:0) (EC 2.3.1.15), encoded by peg_582 or peg_3673 or peg_2969.
- 1-dodecanoyl-sn-glycerol 3-phosphate + Dodecanoyl-ACP -> 1,2-didodecanoyl-sn-glycerol 3-phosphate + ACP in the cytosol. 1-tetradecanoyl-sn-glycerol 3-phosphate O-acyltransferase (n-C12:0) (EC 2.3.1.51), encoded by peg_5 or peg_2537.
- 1,2-didodecanoyl-sn-glycerol 3-phosphate + CTP <-> CDP-1,2-didodecanoylglycerol + PPi in the cytosol. CDP-diacylglycerol synthetase (n-C12:0) (EC 2.7.7.41), encoded by peg_3651 or peg_2536.
- L-Serine + CDP-1,2-didodecanoylglycerol -> CMP + phosphatidylserine didodecanoyl + H+ in the cytosol. Phosphatidylserine syntase (n-C12:0) (EC 2.7.8.8), encoded by peg_4691.
- phosphatidylserine didodecanoyl + 2 H+ <-> CO2 + phosphatidylethanolamine didodecanoyl in the cytosol. Phosphatidylserine decarboxylase (n-C12:0) (EC 4.1.1.65), encoded by peg_4954.
- 1,2-Diacyl-sn-glycerol didodecanoyl + ATP <-> ADP + 1,2-didodecanoyl-sn-glycerol 3-phosphate in the cytosol. diacylglycerol kinase (n-C12:0) (EC 2.7.1.107), encoded by peg_3603.
- Tetradecenoyl-ACP + Glycerol-3-phosphate -> ACP + 1-tetradec-7-enoyl-sn-glycerol 3-phosphate in the cytosol. glycerol-3-phosphate acyltransferase (C14:1) (EC 2.3.1.15), encoded by peg_582 or peg_3673 or peg_2969.
- Tetradecenoyl-ACP + 1-tetradec-7-enoyl-sn-glycerol 3-phosphate -> 1,2-ditetradec-7-enoyl-sn-glycerol 3-phosphate + ACP in the cytosol. 1-tetradec-7-enoyl-sn-glycerol 3-phosphate O-acyltransferase (n-C14:1) (EC 2.3.1.51), encoded by peg_5 or peg_2537.
- 1,2-ditetradec-7-enoyl-sn-glycerol 3-phosphate + CTP <-> PPi + CDP-1,2-ditetradec-7-enoylglycerol in the cytosol. CDP-diacylglycerol synthetase (n-C14:1) (EC 2.7.7.41), encoded by peg_3651 or peg_2536.
- L-Serine + CDP-1,2-ditetradec-7-enoylglycerol -> CMP + H+ + phosphatidylserine ditetradec-7-enoyl in the cytosol. Phosphatidylserine syntase (n-C14:1) (EC 2.7.8.8), encoded by peg_4691.
- 2 H+ + phosphatidylserine ditetradec-7-enoyl <-> phosphatidylethanolamine ditetradec-7-enoyl + CO2 in the cytosol. Phosphatidylserine decarboxylase (n-C14:1) (EC 4.1.1.65), encoded by peg_4954.
- ATP + 1,2-Diacyl-sn-glycerol ditetradec-7-enoyl <-> 1,2-ditetradec-7-enoyl-sn-glycerol 3-phosphate + ADP in the cytosol. diacylglycerol kinase (n-C14:1) (EC 2.7.1.107), encoded by peg_3603.
- Glycerol-3-phosphate + Myristoyl-ACP -> 1-tetradecanoyl-sn-glycerol 3-phosphate + ACP in the cytosol. glycerol-3-phosphate acyltransferase (C14:0) (EC 2.3.1.15), encoded by peg_582 or peg_3673 or peg_2969.
- Glycerol-3-phosphate + Palmitoyl-ACP -> 1-hexadecanoyl-sn-glycerol 3-phosphate + ACP in the cytosol. glycerol-3-phosphate acyltransferase (C16:0) (EC 2.3.1.15), encoded by peg_582 or peg_3673 or peg_2969.
- 2-Acyl-sn-glycero-3-phosphoethanolamine octadec-11-enoyl + H2O <-> H+ + Glycerophosphoethanolamine + octadecenoate in the cytosol. Lysophospholipase L2 (2-acylglycerophosphoethanolamine, n-C18:1) (EC 3.1.1.5), encoded by peg_3301 or peg_309.
- H2O + 2-Acyl-sn-glycero-3-phosphoethanolamine (n-C18:0) <-> ocdca_C18H35O2 + H+ + Glycerophosphoethanolamine in the cytosol. Lysophospholipase L2 (2-acylglycerophosphoethanolamine, n-C18:0), encoded by peg_3301 or peg_309.
- 2-Acyl-sn-glycero-3-phosphoethanolamine dodecanoyl + H2O <-> ddca + H+ + Glycerophosphoethanolamine in the cytosol. Lysophospholipase L2 (2-acylglycerophosphoethanolamine, n-C12:0) (EC 3.1.1.5), encoded by peg_3301 or peg_309.
- 2-Acyl-sn-glycero-3-phosphoethanolamine tetradecanoyl + H2O <-> H+ + Glycerophosphoethanolamine + Myristic acid in the cytosol. Lysophospholipase L2 (2-acylglycerophosphoethanolamine, n-C14:0) (EC 3.1.1.5), encoded by peg_3301 or peg_309.
- H2O + 2-Acyl-sn-glycero-3-phosphoethanolamine (n-C16:0) <-> Palmitate + H+ + Glycerophosphoethanolamine in the cytosol. Lysophospholipase L2 (2-acylglycerophosphoethanolamine, n-C16:0) (EC 3.1.1.5), encoded by peg_3301 or peg_309.
- 2-Acyl-sn-glycero-3-phosphoglycerol hexadecanoyl + H2O <-> Palmitate + Glycerophosphoglycerol + H+ in the cytosol. Lysophospholipase L2 (2-acylglycerophosphoglycerol, n-C16:0) (EC 3.1.1.5), encoded by peg_3301 or peg_309.
- H2O + 1-Acyl-sn-glycero-3-phosphoglycerol hexadecanoyl <-> Palmitate + Glycerophosphoglycerol + H+ in the cytosol. Lysophospholipase L1 (2-acylglycerophosphoglycerol, n-C16:0) (periplasm) (EC 3.1.1.5), encoded by peg_3301 or peg_309.
- H2O + 1-Acyl-sn-glycero-3-phosphoethanolamine hexadecanoyl <-> Palmitate + H+ + Glycerophosphoethanolamine in the cytosol. Lysophospholipase L1 (2-acylglycerophosphoethanolamine, n-C16:0) (periplasm) (EC 3.1.1.5), encoded by peg_3301 or peg_309.
- 2-Acyl-sn-glycero-3-phosphoethanolamine tetradec-7-enoyl + H2O <-> tetradecenoate + H+ + Glycerophosphoethanolamine in the cytosol. Lysophospholipase L2 (2-acylglycerophosphoethanolamine, n-C14:1) (EC 3.1.1.5), encoded by peg_3301 or peg_309.
- H2O + 2-Acyl-sn-glycero-3-phosphoethanolamine (n-C18:0) <-> ocdca + H+ + Glycerophosphoethanolamine in the cytosol. Lysophospholipase L2 (2-acylglycerophosphoethanolamine, n-C18:0) (EC 3.1.1.5), encoded by peg_3301 or peg_309.
- 2-Acyl-sn-glycero-3-phosphoethanolamine hexadec-9-enoyl + H2O <-> hexadecenoate + H+ + Glycerophosphoethanolamine in the cytosol. Lysophospholipase L2 (2-acylglycerophosphoethanolamine, n-C16:1) (EC 3.1.1.5), encoded by peg_3301 or peg_309.
- 1-Acyl-sn-glycero-3-phosphoethanolamine tetradec-7-enoyl + H2O <-> tetradecenoate + H+ + Glycerophosphoethanolamine in the cytosol. Lysophospholipase L1 (2-acylglycerophosphoethanolamine, n-C14:1) (periplasm) (EC 3.1.1.5), encoded by peg_3301 or peg_309.
- 1-Acyl-sn-glycero-3-phosphoethanolamine tetradecanoyl + H2O <-> H+ + Glycerophosphoethanolamine + Myristic acid in the cytosol. Lysophospholipase L1 (2-acylglycerophosphoethanolamine, n-C14:0) (periplasm) (EC 3.1.1.5), encoded by peg_3301 or peg_309.
- 1-Acyl-sn-glycero-3-phosphoethanolamine hexadec-9-enoyl + H2O <-> hexadecenoate + H+ + Glycerophosphoethanolamine in the cytosol. Lysophospholipase L1 (2-acylglycerophosphoethanolamine, n-C16:1) (periplasm) (EC 3.1.1.5), encoded by peg_3301 or peg_309.
- 1-Acyl-sn-glycero-3-phosphoethanolamine dodecanoyl + H2O <-> ddca + H+ + Glycerophosphoethanolamine in the cytosol. Lysophospholipase L1 (2-acylglycerophosphoethanolamine, n-C12:0) (periplasm) (EC 3.1.1.5), encoded by peg_3301 or peg_309.
- H2O + L-2-Lysophosphatidylethanolamine <-> H+ + Glycerophosphoethanolamine + octadecenoate in the cytosol. Lysophospholipase L1 (2-acylglycerophosphoethanolamine, n-C18:1) (periplasm) (EC 3.1.1.5), encoded by peg_3301 or peg_309.
- 1-Acyl-sn-glycero-3-phosphoglycerol octadec-11-enoyl + H2O <-> Glycerophosphoglycerol + H+ + octadecenoate in the cytosol. Lysophospholipase L1 (2-acylglycerophosphoglycerol, n-C18:1) (periplasm) (EC 3.1.1.5), encoded by peg_3301 or peg_309.
- 2-Acyl-sn-glycero-3-phosphoglycerol hexadec-9-enoyl + H2O <-> hexadecenoate + Glycerophosphoglycerol + H+ in the cytosol. Lysophospholipase L2 (2-acylglycerophosphoglycerol, n-C16:1) (EC 3.1.1.5), encoded by peg_3301 or peg_309.
- 2-Acyl-sn-glycero-3-phosphoglycerol dodecanoyl + H2O <-> ddca + Glycerophosphoglycerol + H+ in the cytosol. Lysophospholipase L2 (2-acylglycerophosphoglycerol, n-C12:0) (EC 3.1.1.5), encoded by peg_3301 or peg_309.
- 1-Acyl-sn-glycero-3-phosphoglycerol dodecanoyl + H2O <-> ddca + Glycerophosphoglycerol + H+ in the cytosol. Lysophospholipase L1 (2-acylglycerophosphoglycerol, n-C12:0) (periplasm) (EC 3.1.1.5), encoded by peg_3301 or peg_309.
- 2-Acyl-sn-glycero-3-phosphoglycerol tetradec-7-enoyl + H2O <-> tetradecenoate + Glycerophosphoglycerol + H+ in the cytosol. Lysophospholipase L2 (2-acylglycerophosphoglycerol, n-C14:1) (EC 3.1.1.5), encoded by peg_3301 or peg_309.
- 2-Acyl-sn-glycero-3-phosphoglycerol tetradecanoyl + H2O <-> Glycerophosphoglycerol + H+ + Myristic acid in the cytosol. Lysophospholipase L2 (2-acylglycerophosphoglycerol, n-C14:0) (EC 3.1.1.5), encoded by peg_3301 or peg_309.
- 1-Acyl-sn-glycero-3-phosphoglycerol octadecanoyl + H2O <-> ocdca + Glycerophosphoglycerol + H+ in the cytosol. Lysophospholipase L1 (2-acylglycerophosphoglycerol, n-C18:0) (periplasm) (EC 3.1.1.5), encoded by peg_3301 or peg_309.
- 1-Acyl-sn-glycero-3-phosphoglycerol tetradec-7-enoyl + H2O <-> tetradecenoate + Glycerophosphoglycerol + H+ in the cytosol. Lysophospholipase L1 (2-acylglycerophosphoglycerol, n-C14:1) (periplasm) (EC 3.1.1.5), encoded by peg_3301 or peg_309.
- 1-Acyl-sn-glycero-3-phosphoglycerol tetradecanoyl + H2O <-> Glycerophosphoglycerol + H+ + Myristic acid in the cytosol. Lysophospholipase L1 (2-acylglycerophosphoglycerol, n-C14:0) (periplasm) (EC 3.1.1.5), encoded by peg_3301 or peg_309.
- H2O + 1-Acyl-sn-glycero-3-phosphoglycerol hexadec-9-enoyl <-> hexadecenoate + Glycerophosphoglycerol + H+ in the cytosol. Lysophospholipase L1 (2-acylglycerophosphoglycerol, n-C16:1) (periplasm) (EC 3.1.1.5), encoded by peg_3301 or peg_309.
- ATP + hexadecenoate + CoA + H+ -> AMP + PPi + Hexadecenoyl-CoA in the cytosol. fatty-acid--CoA ligase (hexadecenoate), peroxisomal, encoded by peg_3300 or peg_1618 or peg_3299 or peg_3859 or peg_2557.
- ATP + CoA + H+ + octadecenoate -> Octadecenoyl-CoA + AMP + PPi in the cytosol. fatty-acid--CoA ligase (octadecenoate), encoded by peg_3300 or peg_1618 or peg_3299 or peg_3859 or peg_2557.
- H2O + H+ + L-2-Lysophosphatidylethanolamine -> ocdca_C18H35O2 + Glycerophosphoethanolamine in the cytosol. Lysophospholipase L1 (2-acylglycerophosphoethanolamine, n-C18:0) (periplasm), encoded by peg_3301 or peg_309.
- flavin_mononucleotide reduced_C17H22N4O9P + Isethionate + O2 -> Sulfite + Glycolaldehyde + FMN + H2O in the cytosol. FMNH2-dependent monooxygenase (EC 1.14.14.5), encoded by peg_3444 or peg_2598 or peg_2600.
- AIR + H2O <-> Glycolaldehyde + Toxopyrimidine + 2 H+ + 0.5 O2 + Phosphate in the cytosol. 4-amino-5-hydroxymethyl-2-methylpyrimidine synthetase, encoded by peg_4970.
- flavin_mononucleotide reduced_C17H22N4O9P + ethanesulfonate + O2 -> Sulfite + FMN + H2O + Acetaldehyde in the cytosol. FMNH2-dependent monooxygenase (ethanesulfonate), encoded by peg_3444 or peg_2598 or peg_2600.
- flavin_mononucleotide reduced_C17H22N4O9P + butanesulfonate + O2 -> Sulfite + FMN + H2O + Butanal in the cytosol. FMNH2-dependent monooxygenase (butanesulfonate) (EC 1.14.14.5), encoded by peg_3444 or peg_2598 or peg_2600.
- flavin_mononucleotide reduced_C17H22N4O9P + Sulfoacetate + O2 -> Sulfite + FMN + H2O + Glyoxalate in the cytosol. FMNH2-dependent monooxygenase (sulfoacetate), encoded by peg_3444 or peg_2598 or peg_2600.
- NAD + 3-Hydroxyisobutyrate <-> 3-Oxo-2-methylpropanoate + NADH + H+ in the cytosol. 3-Hydroxy-2-methylpropanoate:NAD+ oxidoreductase (EC 1.1.1.31), encoded by peg_3014 or peg_1629 or peg_5185 or peg_1738 or peg_3569 or peg_744.
- 3-Oxo-2-methylpropanoate + NAD + CoA <-> NADH + Propionyl-CoA + CO2 in the cytosol. 2-Methyl-3-oxopropanoate:NAD+ oxidoreductase (CoA-propanoylating) (EC 1.2.1.27), encoded by peg_130 or peg_3570 or peg_748.
- Adenosine 3-5-bisphosphate + H2O -> AMP + H+ + Phosphate in the cytosol. Adenosine 3',5'-bisphosphate 3'(2')-phosphohydrolase (EC 3.1.3.7), encoded by peg_5172.
- hexadecanoyl-acp + Malonyl-acyl-carrierprotein- + H+ -> ACP + CO2 + 3-Oxooctodecanoyl-ACP in the cytosol. 3-Oxooctodecanoyl-ACP:malonyl-[acyl-carrier-protein] C-acyltransferase (decarboxylating) (EC 2.3.1.0), encoded by peg_2965.
- H+ + NADPH + 3-Oxooctodecanoyl-ACP <-> 3-Hydroxyoctodecanoyl-ACP + NADP in the cytosol. 3-Hydroxyoctodecanoyl-ACP:NADP+ oxidoreductase (EC 1.1.1.0), encoded by peg_4784 or peg_2967.
- 3-Hydroxyoctodecanoyl-ACP <-> H2O + trans-Octodec-2-enoyl-ACP in the cytosol. trans-Octodec-2-enoyl-ACP hydro-lyase (EC 4.2.1.0), encoded by peg_3645.
- NADH + H+ + trans-Octodec-2-enoyl-ACP -> NAD + Octodecanoyl-ACP in the cytosol. trans-Octodec-2-enoyl-ACP:NAD+ oxidoreductase (A-specific) (EC 1.3.1.0), encoded by peg_1807.
- 5-Hydroxyisourate + H2O -> (S)(+)-Allantoin_C4H6N4O3 + CO2 in the cytosol. rxn04133, spontaneous (no gene).
- 5-Hydroxyisourate + H2O -> (R)-Allantoin + CO2 in the cytosol. rxn04132, spontaneous (no gene).
- 2-C-methyl-D-erythritol2-4-cyclodiphosphate + NADH + H+ -> 1-Hydroxy-2-methyl-2-butenyl 4-diphosphate + NAD + H2O in the cytosol. MECDPDH, encoded by peg_3802.
- 0.884 dATP + 0.6684 dCTP + 0.8807 TTP + 0.6692 dGTP <-> DNA + 3.1023 PPi in the cytosol. DNA synthesis, encoded by peg_3168 or peg_4961 or peg_4 or peg_4964 or peg_3197 or peg_2961 or peg_3011 or peg_3198 or peg_4232 or peg_1530 or peg_3640 or peg_5047 or peg_670 or peg_5440 or peg_1 or peg_578 or peg_2 or peg_1533 or peg_1528 or peg_3988.
- 0.7706 ATP + 0.6331 UTP + 0.9496 GTP + 0.5853 CTP <-> mRNA + 2.9386 PPi in the cytosol. mRNA synthesis, encoded by peg_4269 and peg_5566 and peg_771 and peg_3742 and peg_4743 and peg_585 and peg_4238 and peg_5124 and peg_577 and peg_2626 and peg_4270.
- ATP + fa1 + CoA + H+ -> AMP + fa1coa + PPi in the cytosol. FACOAL140(ISO) (EC 6.2.1.3), encoded by peg_3300 or peg_1618 or peg_3299 or peg_3859 or peg_2557.
- ATP + CoA + H+ + fa4 -> fa4coa + AMP + PPi in the cytosol. FACOAL150(anteiso) (EC 6.2.1.3), encoded by peg_3300 or peg_1618 or peg_3299 or peg_3859 or peg_2557.
- ATP + fa3 + CoA + H+ -> AMP + fa3coa + PPi in the cytosol. FACOAL150(ISO) (EC 6.2.1.3), encoded by peg_3300 or peg_1618 or peg_3299 or peg_3859 or peg_2557.
- ATP + fa6 + CoA + H+ -> AMP + fa6coa + PPi in the cytosol. FACOAL160(ISO) (EC 6.2.1.3), encoded by peg_3300 or peg_1618 or peg_3299 or peg_3859 or peg_2557.
- ATP + fa12 + CoA + H+ -> fa12coa + AMP + PPi in the cytosol. FACOAL170(anteiso) (EC 6.2.1.3), encoded by peg_3300 or peg_1618 or peg_3299 or peg_3859 or peg_2557.
- NADH + Nitrous oxide -> NAD + H2O + N2 in the cytosol. Nitrogen:(NAD) oxidoreductase (N2O-forming) (EC 1.7.99.6), encoded by peg_3392.
- ATP + fa11 + CoA + H+ -> fa11coa + AMP + PPi in the cytosol. FACOAL170(ISO) (EC 6.2.1.3), encoded by peg_3300 or peg_1618 or peg_3299 or peg_3859 or peg_2557.
- ATP + Sulfate + H2O + GTP <-> GDP + APS + PPi + Phosphate in the cytosol. Sulfate adenyltransferase, encoded by peg_4442 and peg_4443.
- APS + trdrd -> Sulfite + trdox + AMP in the cytosol. APSPTi (EC 1.8.4.10), encoded by peg_1757.
- NAD + (S,S)-2,3-Butanediol <-> (S)-Acetoin + NADH + H+ in the cytosol. (S,S)-Butane-2,3-diol:NAD+ oxidoreductase, encoded by peg_4152.
- Precorrin 3A + 0.5 O2 <-> Precorrin 3B in the cytosol. Precorrin 3A + Oxygen <=> Precorrin 3B, encoded by peg_2906.
- 4 Cytochrome c2+ + 4 H+ + O2 <-> 2 H2O + 4 Cytochrome c3+ in the cytosol. Ferrocytochrome-c:oxygen oxidoreductase (EC 1.7.2.1, 1.9.3.1), encoded by peg_1554 or peg_4132 or peg_1553 or peg_5598 or peg_5597 or peg_108 or peg_105 or peg_106 or peg_1558 or peg_1557 or peg_1556 or peg_1555 or peg_1857.
- flavin_mononucleotide reduced_C17H22N4O9P + Taurine + O2 -> Sulfite + Aminoacetaldehyde + FMN + H2O in the cytosol. FMN-dependent monooxygenase (taurine) (EC 1.14.14.5), encoded by peg_3444 or peg_2598 or peg_2600.
- (2E)-Hexadecenoyl-CoA + NADH + H+ -> NAD + Palmitoyl-CoA in the cytosol. acyl-CoA dehydrogenase (hexadecanoyl-CoA), encoded by peg_4435 or peg_1632 or peg_4976 or peg_2815.
- trdrd + H2O2 -> trdox + 2 H2O in the cytosol. hydrogen peroxide reductase (thioredoxin) (EC 1.11.1.-), encoded by peg_5237 or peg_860.
- 2 NO + NADPH + 2 O2 <-> NADP + H+ + 2 Nitrate in the cytosol. nitric oxide, NADPH2:oxygen oxidoreductase (EC 1.14.12.17), encoded by peg_2664.
- 2 H+ + Nitrate -> H2O + Nitrite in the cytosol. rxn00574, spontaneous (no gene).
- 2 NO + NADH + 2 O2 <-> NAD + H+ + 2 Nitrate in the cytosol. nitric oxide, NAD(P)H2:oxygen oxidoreductase (EC 1.14.12.17), encoded by peg_2664.
- FAD + 2-Methylbutyryl-CoA <-> Tiglyl-CoA + FADH2 in the cytosol. (S)-2-methylbutanoyl-CoA:acceptor 2,3-oxidoreductase (EC 1.3.99.12), encoded by peg_4991 or peg_747.
- O2 + 2 2-Methylbutyryl-CoA -> 2 Tiglyl-CoA + 2 H2O in the cytosol. (S)-2-methylbutanoyl-CoA:oxygen 2,3-oxidoreductase (EC 1.3.99.2), encoded by peg_4435 or peg_2552 or peg_1632 or peg_4976 or peg_2815.
- H2O + H+ + L-2-Lysophosphatidylethanolamine -> ocdca + Glycerophosphoethanolamine in the cytosol. Lysophospholipase L1 (2-acylglycerophosphoethanolamine, n-C18:0) (periplasm) (EC 3.1.1.5), encoded by peg_3301 or peg_309.
- FADH2 + Ubiquinone-8 -> Ubiquinol-8 + FAD in the cytosol. succinate dehyrdogenase, encoded by peg_1583 and peg_1582 and peg_1585 and peg_1584.
- dATP + GMP <-> GDP + dADP in the cytosol. guanylate kinase (GMP:dATP), encoded by peg_3373 or peg_5333.
- NAD + Dihydrolipoamide <-> NADH + Lipoamide + H+ in the cytosol. Dihydrolipoamide:NAD+ oxidoreductase (EC 1.8.1.4), encoded by peg_4826 or peg_1588 or peg_2250.
- pendp + Isopentenyldiphosphate -> PPi + all-trans-Hexaprenyl diphosphate in the cytosol. PPTT (EC 2.5.1.-, 2.5.1.33), encoded by peg_4042 or peg_4569.
- Isopentenyldiphosphate + all-trans-Hexaprenyl diphosphate -> all-trans-Heptaprenyl diphosphate + PPi in the cytosol. trans-hexaprenyltranstransferase (EC 2.5.1.-, 2.5.1.30), encoded by peg_4042 or peg_4569.
- Isopentenyldiphosphate + all-trans-Heptaprenyl diphosphate -> Farnesylfarnesylgeraniol + PPi in the cytosol. rxn12008 (EC 2.5.1.-), encoded by peg_4042 or peg_4569.
- ATP + NH3 + Undecaprenyl-diphospho-N-acetylmuramoyl-(N-acetylglucosamine)-L-alanyl-D-glutamyl-L-lysyl-D-alanyl-D-alanine -> ADP + Undecaprenyl-diphospho-N-acetylmuramoyl-(N-acetylglucosamine)-L-alanyl-D-glutaminyl-L-lysyl-D-alanyl-D-alanine + H+ + Phosphate in the cytosol. Undecaprenyl-diphospho-N-acetylmuramoyl-(N-acetylglucosamine)- (EC 6.3.1.2), encoded by peg_5116.
- ATP + NH3 + Undecaprenyl-diphospho-N-acetylmuramoyl--N-acetylglucosamine-L-ala-D-glu-meso-2-6-diaminopimeloyl-D-ala-D-ala -> Undecaprenyl-diphospho-N-acetylmuramoyl-(N-acetylglucosamine)-L-alanyl-D-glutaminyl-meso-2,6-diaminopimeloyl-D-alanyl-D-alanine + ADP + H+ + Phosphate in the cytosol. Undecaprenyl-diphospho-N-acetylmuramoyl-(N-acetylglucosamine)- (EC 6.3.1.2), encoded by peg_5116.
- ATP + heptosyl-heptosyl-kdo2-lipidA <-> phospho-heptosyl-heptosyl-kdo2-lipidA + ADP in the cytosol. LPS heptose kinase I (LPS core synthesis), encoded by peg_5006.
- phospho-heptosyl-heptosyl-kdo2-lipidA + ADP-L-glycero-D-manno-heptose <-> ADP + heptosyl-phospho-heptosyl-heptosyl-kdo2-lipidA in the cytosol. heptosyltransferase III (LPS core synthesis), encoded by INITIAL.
- ATP + heptosyl-phospho-heptosyl-heptosyl-kdo2-lipidA <-> ADP + phospho-heptosyl-phospho-heptosyl-heptosyl-kdo2-lipidA in the cytosol. LPS heptose kinase II (LPS core synthesis), encoded by INITIAL.
- phospho-heptosyl-phospho-heptosyl-heptosyl-kdo2-lipidA + CMP-KDO <-> kdo-phospho-heptosyl-phospho-heptosyl-heptosyl-kdo2-lipidA + CMP in the cytosol. 3-deoxy-D-manno-octulosonic acid transferase III (LPS core biosynthesis), encoded by INITIAL.
- kdo-phospho-heptosyl-phospho-heptosyl-heptosyl-kdo2-lipidA + dTDP-rhamnose <-> inner core oligosaccharide lipid A + dTDP in the cytosol. rhamnosyltransferase I (LPS core biosynthesis), encoded by INITIAL.
- NAD + TTP <-> NADP + dTDP in the cytosol. NAD kinase (dTTP) (EC 2.7.1.23), encoded by peg_3088.
- UDP-glucose + inner core oligosaccharide lipid A <-> UDP + glucosyl-inner core oligosaccharide lipid A in the cytosol. glucosyltransferase I (LPS core synthesis), encoded by peg_5007.
- glucosyl-inner core oligosaccharide lipid A + UDP-glucose <-> UDP + galactosyl-glucosyl-inner core oligosaccharide lipid A in the cytosol. galactosyltransferase I (LPS core synthesis), encoded by INITIAL.
- galactosyl-glucosyl-inner core oligosaccharide lipid A + UDP-glucose <-> UDP + glucosyl-galactosyl-glucosyl-inner core oligosaccharide lipid A in the cytosol. glucosyltransferase II (LPS core synthesis), encoded by INITIAL.
- glucosyl-galactosyl-glucosyl-inner core oligosaccharide lipid A + UDP-glucose <-> UDP + glucosyl-glucosyl-galactosyl-glucosyl-inner core oligosaccharide lipid A in the cytosol. glucosyltransferase III (LPS core synthesis), encoded by INITIAL.
- glucosyl-glucosyl-galactosyl-glucosyl-inner core oligosaccharide lipid A + ADP-L-glycero-D-manno-heptose <-> ADP + core oligosaccharide lipid A in the cytosol. heptosyltransferase IV (LPS core synthesis), encoded by INITIAL.
- Protein dithiol + NADP <-> Protein disulfide + H+ + NADPH in the cytosol. NADPH:protein-disulfide oxidoreductase (EC 1.8.1.8), encoded by peg_4842 or peg_2478.
- AIR + ATP + H2CO3 -> ADP + 5'-Phosphoribosyl-4-carboxy-5-aminoimidazole + H+ + Phosphate in the cytosol. NCAIR synthetase and NCAIR mutase, encoded by peg_5423 and peg_5422.
- ALCTT <-> 2-Oxo-3-hydroxyisovalerate in the cytosol. 2-Acetolactate methylmutase (EC 5.4.99.3), encoded by peg_4692.
- 2 Isobutyryl-CoA + O2 -> 2 H2O + 2 Methacrylyl-CoA in the cytosol. 2-Methylpropanoyl-CoA:oxygen 2,3-oxidoreductase (EC 1.3.99.2), encoded by peg_2552.
- H2O + Cyanate -> Carbamate in the cytosol. carbamate hydro-lyase (EC 4.2.1.104), encoded by peg_2052.
- (2E)-Tetradecenoyl-CoA + NADH + H+ -> Myristoyl-CoA + NAD in the cytosol. acyl-CoA dehydrogenase (tetradecanoyl-CoA), encoded by peg_4435 or peg_1632 or peg_4976 or peg_2815.
- (2E)-Dodecenoyl-CoA + NADH + H+ -> Lauroyl-CoA + NAD in the cytosol. acyl-CoA dehydrogenase (dodecanoyl-CoA), encoded by peg_4435 or peg_1632 or peg_4976 or peg_2815.
- NADH + (2E)-Decenoyl-CoA + H+ -> NAD + Decanoyl-CoA in the cytosol. acyl-CoA dehydrogenase (decanoyl-CoA), encoded by peg_4435 or peg_1632 or peg_4976 or peg_2815.
- (2E)-Octenoyl-CoA + NADH + H+ -> NAD + Octanoyl-CoA in the cytosol. acyl-CoA dehydrogenase (octanoyl-CoA), encoded by peg_4435 or peg_1632 or peg_4976 or peg_2815.
- H2O + gly-pro-L -> H+ + L-Proline + Glycine in the cytosol. aminopeptidase, encoded by peg_3323 or peg_3830 or peg_3083 or peg_3657 or peg_2748.
- flavin_mononucleotide reduced_C17H22N4O9P + hexanesulfonate + O2 -> Sulfite + FMN + H2O + hexanal in the cytosol. FMN-dependent monooxygenase (hexanesulfonate), encoded by peg_3444 or peg_2598 or peg_2600.
- H2O + Acetamide -> NH3 + Acetate in the cytosol. Acetamide amidohydrolase (EC 3.5.1.4), encoded by peg_3366 or peg_3598.
- Malonate + H+ -> Acetate + CO2 in the cytosol. malonate decarboxylase (EC 4.1.1.88, 4.1.1.89), encoded by peg_210 and peg_211 and peg_212 and peg_209 and peg_213 and peg_214 and peg_215.
- 1,3-Bisphospho-D-glycerate + H2O -> 2 H+ + 3-Phosphoglycerate + Phosphate in the cytosol. 3-Phospho-D-glyceroyl phosphate phosphohydrolase (EC 3.6.1.7), encoded by peg_955.
- AMP + Triphosphate + H+ <-> ADP + PPi in the cytosol. adenylate kinase (Inorganic triphosphate), encoded by peg_3686.
- Reducedferredoxin + NADP + H+ <-> Oxidizedferredoxin + NADPH in the cytosol. Ferredoxin:NADP+ oxidoreductase (EC 1.18.1.2), encoded by peg_3397 or peg_4615.
- 2-Octaprenyl-6-methoxyphenol + O2 -> 2-Octaprenyl-6-methoxy-1,4-benzoquinone + H2O in the cytosol. 2-octaprenyl-6-methoxyphenol hydroxylase, encoded by peg_5220.
- fe3 [extracellular space] + ATP [cytosol] + 2 Citrate [extracellular space] + H2O [cytosol] -> ADP [cytosol] + 2 Citrate [cytosol] + fe3 [cytosol] + H+ [cytosol] + Phosphate [cytosol]. iron (III) dicitrate transport via ABC system, encoded by peg_3900.
- Citrate <-> Isocitrate in the cytosol. citrate hydro-lyase (EC 4.2.1.3), encoded by peg_1563 or peg_1788.
- H+ + Glycogen + Phosphate <-> Glucose-1-phosphate + glycogen(n-1) in the cytosol. cpd00155 phosphorylase, encoded by peg_2144.
- ADPglucose + glycogen(n-1) <-> ADP + Glycogen in the cytosol. glycogen synthase (ADPGlc) (EC 2.4.1.21), encoded by peg_2165.
- Acetyl-CoA + Carboxybiotin-carboxyl-carrier protein <-> Holo-[carboxylase] + Malonyl-CoA in the cytosol. Acetyl-CoA:carbon-dioxide ligase (ADP-forming) (EC 6.4.1.2), encoded by peg_3112 and peg_3639.
- ATP + Holo-[carboxylase] + H2CO3 <-> ADP + H+ + Carboxybiotin-carboxyl-carrier protein + Phosphate in the cytosol. biotin-carboxyl-carrier-protein:carbon-dioxide ligase (ADP-forming) (EC 6.3.4.14), encoded by peg_4844 and peg_4845 and peg_4280.